Chlorocyclohexane and chlorobenzene degradation in Puniceispirillum marinum (strain IMCC1322)
Subsystem of Path2Models BMID000000140445, a genome-scale metabolic model of Puniceispirillum marinum (strain IMCC1322). It holds 10 reactions and 7 genes.
The model assigns no subsystems; reactions are grouped by the KEGG pathway of their KEGG reaction, so a group may be only a fragment of its pathway. Arrows are two-way because the pipeline did not curate directions.

1. 3-chlorocatechol:oxygen 1,2-oxidoreductase (decyclizing), EC 1.13.11.39
   H(+) + 3-Chloro-2-hydroxymuconic semialdehyde ⇌ 3-chlorocatechol + dioxygen  (intracellular)
   Genes: SAR116_0588

2. benzene,NADH:oxygene 1,2-oxidoreductase, EC 1.14.12.3
   H(+) + NADH(2-) + benzene + dioxygen ⇌ cis-1,2-dihydrobenzene-1,2-diol + NAD(+)  (intracellular)
   Genes: SAR116_2170

3. R05446, EC 1.14.13.-
   H2O + Cl(-) + 5-chlorohydroxyquinol + 2 NAD(+) ⇌ H(+) + 2 NADH(2-) + 2,5-dichloro-p-quinol + dioxygen  (intracellular)
   Genes: SAR116_2170

4. Resorcinol,NADPH:oxogen oxidoreductase (2-hydroxylating), EC 1.14.13.7
   H2O + NADP(+) + benzene-1,2,4-triol ⇌ H(+) + dioxygen + resorcinol + NADPH  (intracellular)
   Genes: SAR116_2504

5. R04258, EC 1.13.11.1
   2 H(+) + 3-chloro-cis,cis-muconate(2-) ⇌ 4-chlorocatechol + dioxygen  (intracellular)

6. R05390, EC 5.5.1.1
   H(+) + 3-chloro-cis,cis-muconate(2-) ⇌ CO(2) + Cl(-) + protoanemonin  (intracellular)
   Genes: SAR116_1527

7. Chloroacetic acid halidohydrolase, EC 3.8.1.10, 3.8.1.2, 3.8.1.3, 3.8.1.9
   H(+) + glycolate + Cl(-) ⇌ chloroacetate + H2O  (intracellular)
   Genes: SAR116_0318

8. 4-Carboxymethylenebut-2-en-4-olide lactonohydrolase, EC 3.1.1.45
   H2O + 4-carboxylatomethylenebut-2-en-4-olide ⇌ H(+) + maleylacetate  (intracellular)
   Genes: MetaCyc_GI1I_1323_MONOMER

9. 4-carboxymethylenebut-2-en-4-olide lactonohydrolase, EC 3.1.1.45
   H2O + trans-dienelactone ⇌ H(+) + maleylacetate  (intracellular)
   Genes: MetaCyc_GI1I_1323_MONOMER

10. 2-Chloro-2,5-dihydro-5-oxofuran-2-acetate lyase (decyclizing), EC 5.5.1.7
   H(+) + 3-chloro-cis,cis-muconate(2-) ⇌ (2-chloro-5-oxo-2,5-dihydro-2-furyl)acetate  (intracellular)
   Genes: MetaCyc_GI1I_311_MONOMER

Genes: SAR116_0588, SAR116_0318, SAR116_2170, SAR116_1527, SAR116_2504, MetaCyc_GI1I_1323_MONOMER, MetaCyc_GI1I_311_MONOMER